Microbial metabolism in diverse environments - Variovorax sp. PAMC26660 (part 3 of 3)
KEGG pathway vaz01120
Organism: Variovorax sp. PAMC26660 (Prokaryotes > Bacteria > Betaproteobacteria > Variovorax)
Genes are placed on KEGG's reference pathway by orthology. The organism may not use every step.
Only part of this genome's gene assignments is listed here.

Further reactions:
* Pyridoxamine <=> Pyridoxal. Pyridoxamine + H2O + Oxygen <=> Pyridoxal + Ammonia + Hydrogen peroxide (R01710, EC 1.4.3.5). Catalysed by pyridoxamine 5'-phosphate oxidase: pdxH (H7F35_01560).
* Pyridoxine <=> Pyridoxal. Pyridoxine + Oxygen <=> Pyridoxal + Hydrogen peroxide (R01711, EC 1.4.3.5). Catalysed by pyridoxamine 5'-phosphate oxidase: pdxH.
* L-Homoserine <=> O-Phospho-L-homoserine. ATP + L-Homoserine <=> ADP + O-Phospho-L-homoserine (R01771, EC 2.7.1.39). Catalysed by homoserine kinase type II: H7F35_20765.
* O-Phospho-L-homoserine <=> L-Threonine. O-Phospho-L-homoserine + H2O <=> L-Threonine + Orthophosphate (R01466, EC 4.2.3.1). Catalysed by threonine synthase: H7F35_05165, H7F35_23515.
* L-Threonine <=> Glycine. L-Threonine <=> Glycine + Acetaldehyde (R00751, EC 4.1.2.48). Catalysed by threonine aldolase: ltaE (H7F35_15385).
* L-Homoserine <=> L-Aspartate 4-semialdehyde. L-Homoserine + NAD+ <=> L-Aspartate 4-semialdehyde + NADH + H+ (R01773, EC 1.1.1.3). Catalysed by homoserine dehydrogenase: H7F35_23510, H7F35_30490.
* L-Homoserine <=> L-Aspartate 4-semialdehyde. L-Homoserine + NADP+ <=> L-Aspartate 4-semialdehyde + NADPH + H+ (R01775, EC 1.1.1.3). Catalysed by homoserine dehydrogenase: H7F35_23510, H7F35_30490.
* L-Homoserine <=> O-Succinyl-L-homoserine. Succinyl-CoA + L-Homoserine <=> CoA + O-Succinyl-L-homoserine (R01777, EC 2.3.1.46). Catalysed by homoserine O-acetyltransferase/O-succinyltransferase: H7F35_11720, H7F35_12675.
* L-Rhamnonate <=> 2-Dehydro-3-deoxy-L-rhamnonate. L-Rhamnonate <=> 2-Dehydro-3-deoxy-L-rhamnonate + H2O (R03774, EC 4.2.1.90). Catalysed by L-rhamnonate dehydratase: H7F35_19290.
* 2-Dehydro-3-deoxy-L-rhamnonate <=> 2,4-Diketo-3-deoxy-L-fuconate. 2-Dehydro-3-deoxy-L-rhamnonate + NAD+ <=> 2,4-Diketo-3-deoxy-L-fuconate + NADH + H+ (R11339, EC 1.1.1.401). Catalysed by 2-dehydro-3-deoxy-L-rhamnonate dehydrogenase (NAD+): H7F35_01195, H7F35_16080.
* epsilon-Caprolactone <=> 6-Hydroxyhexanoic acid. epsilon-Caprolactone + H2O <=> 6-Hydroxyhexanoic acid (R03751, EC 3.1.1.17). Catalysed by gluconolactonase: H7F35_02190, H7F35_03775, H7F35_16060.
* N-Succinyl-LL-2,6-diaminoheptanedioate <=> LL-2,6-Diaminoheptanedioate. N-Succinyl-LL-2,6-diaminoheptanedioate + H2O <=> Succinate + LL-2,6-Diaminoheptanedioate (R02734, EC 3.5.1.18). Catalysed by succinyl-diaminopimelate desuccinylase: H7F35_02970, dapE (H7F35_31760).
* LL-2,6-Diaminoheptanedioate <=> meso-2,6-Diaminoheptanedioate (R02735, EC 5.1.1.7). Catalysed by diaminopimelate epimerase: dapF (H7F35_16735).
* meso-2,6-Diaminoheptanedioate <=> L-Lysine. meso-2,6-Diaminoheptanedioate <=> L-Lysine + CO2 (R00451, EC 4.1.1.20). Catalysed by diaminopimelate decarboxylase: lysA (H7F35_18235).
* L-Fuculose 1-phosphate <=> (S)-Lactaldehyde + Glycerone phosphate. L-Fuculose 1-phosphate <=> Glycerone phosphate + (S)-Lactaldehyde (R02262, EC 4.1.2.17). Catalysed by L-fuculose-phosphate aldolase: H7F35_25470.
* 2-Carboxy-2,5-dihydro-5-oxofuran-2-acetate <=> 3-Carboxy-cis,cis-muconate (R03307, EC 5.5.1.2). Catalysed by 3-carboxy-cis,cis-muconate cycloisomerase: pcaB (H7F35_24510).
* 2-Carboxy-2,5-dihydro-5-oxofuran-2-acetate <=> 2-Oxo-2,3-dihydrofuran-5-acetate. 2-Carboxy-2,5-dihydro-5-oxofuran-2-acetate <=> 2-Oxo-2,3-dihydrofuran-5-acetate + CO2 (R03470, EC 4.1.1.44). Catalysed by 4-carboxymuconolactone decarboxylase: H7F35_01340, H7F35_24515.
* 3-Hydroxy-3-(4-methylpent-3-en-1-yl)glutaryl-CoA <=> 7-Methyl-3-oxo-6-octenoyl-CoA. 3-Hydroxy-3-(4-methylpent-3-en-1-yl)glutaryl-CoA <=> 7-Methyl-3-oxo-6-octenoyl-CoA + Acetate (R08090, EC 4.1.3.4). Catalysed by hydroxymethylglutaryl-CoA lyase: H7F35_08010, H7F35_14865, H7F35_22805, H7F35_24975.
* 7-Methyl-3-oxo-6-octenoyl-CoA <=> 5-Methylhex-4-enoyl-CoA + Acetyl-CoA. 7-Methyl-3-oxo-6-octenoyl-CoA + CoA <=> 5-Methylhex-4-enoyl-CoA + Acetyl-CoA (R08091, EC 2.3.1.16). Catalysed by acetyl-CoA acyltransferase: H7F35_07585, H7F35_14795, H7F35_16340, H7F35_30320, H7F35_16135, H7F35_23725.
* (2E)-5-Methylhexa-2,4-dienoyl-CoA <=> 3-Hydroxy-5-methylhex-4-enoyl-CoA. (2E)-5-Methylhexa-2,4-dienoyl-CoA + H2O <=> 3-Hydroxy-5-methylhex-4-enoyl-CoA (R08093, EC 4.2.1.17). Catalysed by enoyl-CoA hydratase: H7F35_07475.
* 5-Methyl-3-oxo-4-hexenoyl-CoA <=> 3-Methylcrotonyl-CoA. 5-Methyl-3-oxo-4-hexenoyl-CoA + CoA <=> 3-Methylcrotonyl-CoA + Acetyl-CoA (R08095, EC 2.3.1.16). Catalysed by acetyl-CoA acyltransferase: H7F35_07585, H7F35_14795, H7F35_16340, H7F35_30320, H7F35_16135, H7F35_23725.
* Chloranil <=> Tetrachlorohydroquinone. Tetrachlorohydroquinone + NAD+ <=> Chloranil + NADH + H+ (R11585, EC 1.1.1.404). Catalysed by tetrachlorobenzoquinone reductase: H7F35_33940.
* 2-Chloromaleylacetate <=> 2-Maleylacetate. 2-Chloromaleylacetate + NADH <=> 2-Maleylacetate + NAD+ + Cl- (R05355, EC 1.3.1.32). Catalysed by maleylacetate reductase: H7F35_06790.
* O-Phospho-L-serine <=> 3-Phosphonooxypyruvate. O-Phospho-L-serine + 2-Oxoglutarate <=> 3-Phosphonooxypyruvate + L-Glutamate (R04173, EC 2.6.1.52). Catalysed by phosphoserine aminotransferase: serC (H7F35_21285).
* 2,3,4,5-Tetrahydrodipicolinate <=> (2S,4S)-4-Hydroxy-2,3,4,5-tetrahydrodipicolinate. 2,3,4,5-Tetrahydrodipicolinate + NAD+ + H2O <=> (2S,4S)-4-Hydroxy-2,3,4,5-tetrahydrodipicolinate + NADH + H+ (R04198, EC 1.17.1.8). Catalysed by 4-hydroxy-tetrahydrodipicolinate reductase: dapB (H7F35_14640).
* 2,3,4,5-Tetrahydrodipicolinate <=> (2S,4S)-4-Hydroxy-2,3,4,5-tetrahydrodipicolinate. 2,3,4,5-Tetrahydrodipicolinate + NADP+ + H2O <=> (2S,4S)-4-Hydroxy-2,3,4,5-tetrahydrodipicolinate + NADPH + H+ (R04199, EC 1.17.1.8). Catalysed by 4-hydroxy-tetrahydrodipicolinate reductase: dapB.
* Protoanemonin <=> cis-Acetylacrylate. Protoanemonin + H2O <=> cis-Acetylacrylate (R05510, EC 3.1.1.45). Catalysed by carboxymethylenebutenolidase: H7F35_05895, H7F35_09365, H7F35_20820, H7F35_21870, H7F35_28440, H7F35_34405.
* 2-Pyrone-4,6-dicarboxylate <=> (1E)-4-Oxobut-1-ene-1,2,4-tricarboxylate. 2-Pyrone-4,6-dicarboxylate + H2O <=> (1E)-4-Oxobut-1-ene-1,2,4-tricarboxylate (R04277, EC 3.1.1.57). Catalysed by 2-pyrone-4,6-dicarboxylate lactonase: H7F35_17440.
* 2-Bromomaleylacetate <=> 2-Maleylacetate. 2-Bromomaleylacetate + NADH + H+ <=> 2-Maleylacetate + NAD+ + Bromide (R07781, EC 1.3.1.32). Catalysed by maleylacetate reductase: H7F35_06790.
* 2,3,4,5-Tetrahydrodipicolinate <=> N-Succinyl-2-L-amino-6-oxoheptanedioate. Succinyl-CoA + 2,3,4,5-Tetrahydrodipicolinate + H2O <=> CoA + N-Succinyl-2-L-amino-6-oxoheptanedioate (R04365, EC 2.3.1.117). Catalysed by 2,3,4,5-tetrahydropyridine-2,6-dicarboxylate N-succinyltransferase: H7F35_17775, dapD (H7F35_31750).
* N-Succinyl-LL-2,6-diaminoheptanedioate <=> N-Succinyl-2-L-amino-6-oxoheptanedioate. N-Succinyl-LL-2,6-diaminoheptanedioate + 2-Oxoglutarate <=> N-Succinyl-2-L-amino-6-oxoheptanedioate + L-Glutamate (R04475, EC 2.6.1.17). Catalysed by acetylornithine/N-succinyldiaminopimelate aminotransferase: H7F35_20355; N-succinyldiaminopimelate aminotransferase: H7F35_31745.
* cis-4-Carboxymethylenebut-2-en-4-olide <=> 2-Maleylacetate. cis-4-Carboxymethylenebut-2-en-4-olide + H2O <=> 2-Maleylacetate (R03893, EC 3.1.1.45). Catalysed by carboxymethylenebutenolidase: H7F35_05895, H7F35_09365, H7F35_20820, H7F35_21870, H7F35_28440, H7F35_34405.
* 1,2-Dichloroethane <=> 2-Chloroethanol. 1,2-Dichloroethane + H2O <=> 2-Chloroethanol + Hydrochloric acid (R05284, EC 3.8.1.5). Catalysed by haloalkane dehalogenase: tadA (H7F35_31200).
* Chloroacetaldehyde <=> Chloroacetic acid. Chloroacetaldehyde + NAD+ + H2O <=> Chloroacetic acid + NADH + H+ (R05286, EC 1.2.1.3). Catalysed by aldehyde dehydrogenase (NAD+): H7F35_03075, H7F35_06985, H7F35_21830, H7F35_27510.
* Chloroacetic acid <=> Glycolate. Chloroacetic acid + H2O <=> Glycolate + Hydrochloric acid (R05287, EC 3.8.1.2, 3.8.1.3). Catalysed by 2-haloacid dehalogenase: H7F35_01525; haloacetate dehalogenase: H7F35_22970.
* trans-1,3-Dichloropropene <=> trans-3-Chloro-2-propene-1-ol. trans-1,3-Dichloropropene + H2O <=> trans-3-Chloro-2-propene-1-ol + Hydrochloric acid (R05367, EC 3.8.1.5). Catalysed by haloalkane dehalogenase: tadA.
* trans-3-Chloro-2-propene-1-ol <=> trans-3-Chloroallyl aldehyde. trans-3-Chloro-2-propene-1-ol + NAD+ <=> trans-3-Chloroallyl aldehyde + NADH + H+ (R05233, EC 1.1.1.1). Catalysed by S-(hydroxymethyl)glutathione dehydrogenase / alcohol dehydrogenase: H7F35_22540.
* trans-3-Chloroallyl aldehyde <=> trans-3-Chloroacrylic acid. trans-3-Chloroallyl aldehyde + H2O <=> trans-3-Chloroacrylic acid + 2 H+ (R05237, EC 1.2.1.3). Catalysed by aldehyde dehydrogenase (NAD+): H7F35_03075, H7F35_06985, H7F35_21830, H7F35_27510.
* cis-1,3-Dichloropropene <=> cis-3-Chloro-2-propene-1-ol. cis-1,3-Dichloropropene + H2O <=> cis-3-Chloro-2-propene-1-ol + Hydrochloric acid (R05368, EC 3.8.1.5). Catalysed by haloalkane dehalogenase: tadA.
* cis-3-Chloro-2-propene-1-ol <=> cis-3-Chloroallyl aldehyde. cis-3-Chloro-2-propene-1-ol + NAD+ <=> cis-3-Chloroallyl aldehyde + NADH + H+ (R05234, EC 1.1.1.1). Catalysed by S-(hydroxymethyl)glutathione dehydrogenase / alcohol dehydrogenase: H7F35_22540.
* cis-3-Chloroallyl aldehyde <=> cis-3-Chloroacrylic acid. cis-3-Chloroallyl aldehyde + H2O <=> cis-3-Chloroacrylic acid + 2 H+ (R05238, EC 1.2.1.3). Catalysed by aldehyde dehydrogenase (NAD+): H7F35_03075, H7F35_06985, H7F35_21830, H7F35_27510.
* 1,3,4,6-Tetrachloro-1,4-cyclohexadiene <=> 2,4,5-Trichloro-2,5-cyclohexadiene-1-ol. 1,3,4,6-Tetrachloro-1,4-cyclohexadiene + H2O <=> 2,4,5-Trichloro-2,5-cyclohexadiene-1-ol + Hydrochloric acid (R05369, EC 3.8.1.5). Catalysed by haloalkane dehalogenase: tadA.
* 2,4,5-Trichloro-2,5-cyclohexadiene-1-ol <=> 2,5-Dichloro-2,5-cyclohexadiene-1,4-diol. 2,4,5-Trichloro-2,5-cyclohexadiene-1-ol + H2O <=> 2,5-Dichloro-2,5-cyclohexadiene-1,4-diol + Hydrochloric acid (R05370, EC 3.8.1.5). Catalysed by haloalkane dehalogenase: tadA.
* Fluorene <=> Fluoren-9-ol. Fluorene + Oxygen + NADH + H+ <=> Fluoren-9-ol + NAD+ + H2O (R05422, EC 1.14.12.12, 1.14.12.-). Catalysed by naphthalene 1,2-dioxygenase ferredoxin reductase component: H7F35_31275.
* Fluorene <=> (+)-(3S,4R)-cis-3,4-Dihydroxy-3,4-dihydrofluorene. Fluorene + Oxygen + NADH + H+ <=> (+)-(3S,4R)-cis-3,4-Dihydroxy-3,4-dihydrofluorene + NAD+ (R05423, EC 1.14.12.12). Catalysed by naphthalene 1,2-dioxygenase ferredoxin reductase component: H7F35_31275.
* Ethylbenzene <=> Styrene. Ethylbenzene <=> Styrene + 2 H+ (R05424, EC 1.14.12.12). Catalysed by naphthalene 1,2-dioxygenase ferredoxin reductase component: H7F35_31275.
* Phenylacetaldehyde <=> Phenylacetic acid. Phenylacetaldehyde + NAD+ + H2O <=> Phenylacetic acid + NADH + H+ (R02536, EC 1.2.1.39). Catalysed by phenylacetaldehyde dehydrogenase: H7F35_15585.
* Ethylbenzene <=> (S)-1-Phenylethanol. Ethylbenzene + Oxygen + NADH + H+ <=> (S)-1-Phenylethanol + NAD+ + H2O (R05425, EC 1.14.12.12). Catalysed by naphthalene 1,2-dioxygenase ferredoxin reductase component: H7F35_31275.
* Acetophenone <=> 2-Hydroxyacetophenone. 2 Acetophenone + Oxygen <=> 2 2-Hydroxyacetophenone (R05427, EC 1.14.12.12). Catalysed by naphthalene 1,2-dioxygenase ferredoxin reductase component: H7F35_31275.
* Benzoylacetyl-CoA <=> Benzoyl-CoA. Benzoylacetyl-CoA + CoA <=> Benzoyl-CoA + Acetyl-CoA (R05506, EC 2.3.1.16). Catalysed by acetyl-CoA acyltransferase: H7F35_07585, H7F35_14795, H7F35_16340, H7F35_30320, H7F35_16135, H7F35_23725.
* (S)-1-Phenylethanol <=> Acetophenone. (S)-1-Phenylethanol + Oxygen + NADH + H+ <=> Acetophenone + NAD+ + 2 H2O (R05426, EC 1.14.12.12). Catalysed by naphthalene 1,2-dioxygenase ferredoxin reductase component: H7F35_31275.
* 3-(3-Hydroxyphenyl)propanoic acid <=> 3-(2,3-Dihydroxyphenyl)propanoate. 3-(3-Hydroxyphenyl)propanoic acid + Oxygen + NADH + H+ <=> 3-(2,3-Dihydroxyphenyl)propanoate + H2O + NAD+ (R06786, EC 1.14.13.127). Catalysed by 3-(3-hydroxy-phenyl)propionate hydroxylase: H7F35_08490, H7F35_10565, H7F35_13585.
* Phenylpropanoate <=> cis-3-(Carboxy-ethyl)-3,5-cyclo-hexadiene-1,2-diol. Phenylpropanoate + Oxygen + NADH + H+ <=> cis-3-(Carboxy-ethyl)-3,5-cyclo-hexadiene-1,2-diol + NAD+ (R06782, EC 1.14.12.19). Catalysed by 3-phenylpropionate/trans-cinnamate dioxygenase ferredoxin reductase component: H7F35_04345.
* cis-2-Chloro-4-carboxymethylenebut-2-en-1,4-olide <=> 2-Chloromaleylacetate. cis-2-Chloro-4-carboxymethylenebut-2-en-1,4-olide + H2O <=> 2-Chloromaleylacetate (R05511, EC 3.1.1.45). Catalysed by carboxymethylenebutenolidase: H7F35_05895, H7F35_09365, H7F35_20820, H7F35_21870, H7F35_28440, H7F35_34405.
* trans-4-Carboxymethylenebut-2-en-4-olide <=> 2-Maleylacetate. trans-4-Carboxymethylenebut-2-en-4-olide + H2O <=> 2-Maleylacetate (R06838, EC 3.1.1.45). Catalysed by carboxymethylenebutenolidase: H7F35_05895, H7F35_09365, H7F35_20820, H7F35_21870, H7F35_28440, H7F35_34405.
* Urea-1-carboxylate <=> CO2. Urea-1-carboxylate + H2O <=> 2 CO2 + 2 Ammonia (R00005, EC 3.5.1.54). Catalysed by allophanate hydrolase: atzF (H7F35_13425).
* 2,5-Dichloro-carboxymethylenebut-2-en-4-olide <=> 2,5-Dichloro-4-oxohex-2-enedioate. 2,5-Dichloro-carboxymethylenebut-2-en-4-olide + H2O <=> 2,5-Dichloro-4-oxohex-2-enedioate (R06835, EC 3.1.1.45). Catalysed by carboxymethylenebutenolidase: H7F35_05895, H7F35_09365, H7F35_20820, H7F35_21870, H7F35_28440, H7F35_34405.
* 2,5-Dichloro-4-oxohex-2-enedioate <=> 2-Chloro-3-oxoadipate. 2,5-Dichloro-4-oxohex-2-enedioate + 2 NADH + 2 H+ <=> 2-Chloro-3-oxoadipate + Hydrochloric acid + 2 NAD+ (R06848, EC 1.3.1.32). Catalysed by maleylacetate reductase: H7F35_06790.
* 1-Methylnaphthalene <=> cis-1,2-Dihydroxy-1,2-dihydro-8-methylnaphthalene. 1-Methylnaphthalene + Oxygen + NADH + H+ <=> cis-1,2-Dihydroxy-1,2-dihydro-8-methylnaphthalene + NAD+ (R06909, EC 1.14.12.12). Catalysed by naphthalene 1,2-dioxygenase ferredoxin reductase component: H7F35_31275.
* 1-Hydroxymethylnaphthalene <=> 1-Naphthaldehyde. 1-Hydroxymethylnaphthalene + NAD+ <=> 1-Naphthaldehyde + NADH + H+ (R06917, EC 1.1.1.1). Catalysed by S-(hydroxymethyl)glutathione dehydrogenase / alcohol dehydrogenase: H7F35_22540.
* (2-Naphthyl)methanol <=> 2-Naphthaldehyde. (2-Naphthyl)methanol + NAD+ <=> 2-Naphthaldehyde + NADH + H+ (R06927, EC 1.1.1.1). Catalysed by S-(hydroxymethyl)glutathione dehydrogenase / alcohol dehydrogenase: H7F35_22540.
* (2-Naphthyl)methanol <=> cis-1,2-Dihydroxy-1,2-dihydro-7-hydroxymethylnaphthalene. (2-Naphthyl)methanol + Oxygen + NADH + H+ <=> cis-1,2-Dihydroxy-1,2-dihydro-7-hydroxymethylnaphthalene + NAD+ (R06930, EC 1.14.12.12). Catalysed by naphthalene 1,2-dioxygenase ferredoxin reductase component: H7F35_31275.
* 2-Methylnaphthalene <=> cis-1,2-Dihydroxy-1,2-dihydro-7-methylnaphthalene. 2-Methylnaphthalene + Oxygen + NADH + H+ <=> cis-1,2-Dihydroxy-1,2-dihydro-7-methylnaphthalene + NAD+ (R06937, EC 1.14.12.12). Catalysed by naphthalene 1,2-dioxygenase ferredoxin reductase component: H7F35_31275.
* Phenylacetonitrile <=> 2-Phenylacetamide. Phenylacetonitrile + H2O <=> 2-Phenylacetamide (R07854, EC 4.2.1.84). Catalysed by nitrile hydratase subunit alpha: nthA; nitrile hydratase subunit beta: nthB.
* 2-Phenylacetamide <=> Phenylacetic acid. 2-Phenylacetamide + H2O <=> Phenylacetic acid + Ammonia (R02540, EC 3.5.1.4). Catalysed by amidase: H7F35_00580, H7F35_12680, H7F35_14335, H7F35_16185, H7F35_20710, H7F35_25085.
* beta-1,2,3,4,5,6-Hexachlorocyclohexane <=> beta-2,3,4,5,6-Pentachlorocyclohexanol. beta-1,2,3,4,5,6-Hexachlorocyclohexane + H2O <=> beta-2,3,4,5,6-Pentachlorocyclohexanol + Hydrochloric acid (R07669, EC 3.8.1.5). Catalysed by haloalkane dehalogenase: tadA.
* beta-2,3,4,5,6-Pentachlorocyclohexanol <=> beta-2,3,5,6-Tetrachloro-1,4-cyclohexanediol. beta-2,3,4,5,6-Pentachlorocyclohexanol + H2O <=> beta-2,3,5,6-Tetrachloro-1,4-cyclohexanediol + Hydrochloric acid (R07670, EC 3.8.1.5). Catalysed by haloalkane dehalogenase: tadA.
* Anthracene <=> Anthracene-cis-1,2-dihydrodiol. Anthracene + Oxygen + NADH + H+ <=> Anthracene-cis-1,2-dihydrodiol + NAD+ (R07704, EC 1.14.12.12). Catalysed by naphthalene 1,2-dioxygenase ferredoxin reductase component: H7F35_31275.
* Nitrobenzene <=> Catechol. Nitrobenzene + Oxygen + NADH + H+ <=> Catechol + Nitrite + NAD+ (R07706, EC 1.14.12.23). Catalysed by naphthalene 1,2-dioxygenase ferredoxin reductase component: H7F35_31275.
* Bromoxynil <=> 3,5-Dibromo-4-hydroxybenzamide. Bromoxynil + H2O <=> 3,5-Dibromo-4-hydroxybenzamide (R07780, EC 4.2.1.84). Catalysed by nitrile hydratase subunit alpha: nthA; nitrile hydratase subunit beta: nthB.
* Benzonitrile <=> Benzamide. Benzonitrile + H2O <=> Benzamide (R05596, EC 4.2.1.84). Catalysed by nitrile hydratase subunit alpha: nthA; nitrile hydratase subunit beta: nthB.
* Benzamide <=> Benzoate. Benzamide + H2O <=> Benzoate + Ammonia (R05590, EC 3.5.1.4). Catalysed by amidase: H7F35_00580, H7F35_12680, H7F35_14335, H7F35_16185, H7F35_20710, H7F35_25085.
* 5-Fluoromuconolactone <=> 2-Maleylacetate. 5-Fluoromuconolactone + H2O <=> 2-Maleylacetate + Hydrofluoric acid (R08120, EC 3.1.1.45). Catalysed by carboxymethylenebutenolidase: H7F35_05895, H7F35_09365, H7F35_20820, H7F35_21870, H7F35_28440, H7F35_34405.
* 4-Fluoromuconolactone <=> 2-Maleylacetate. 4-Fluoromuconolactone + H2O <=> 2-Maleylacetate + Hydrofluoric acid (R08121, EC 3.1.1.45). Catalysed by carboxymethylenebutenolidase: H7F35_05895, H7F35_09365, H7F35_20820, H7F35_21870, H7F35_28440, H7F35_34405.
* L-Fucono-1,5-lactone <=> L-Fuconate. L-Fucono-1,5-lactone + H2O <=> L-Fuconate (R10689, EC 3.1.1.120). Catalysed by L-fucono-1,5-lactonase: H7F35_19430.
* L-Fuconate <=> 2-Dehydro-3-deoxy-L-fuconate. L-Fuconate <=> 2-Dehydro-3-deoxy-L-fuconate + H2O (R03688, EC 4.2.1.68). Catalysed by L-fuconate dehydratase: H7F35_19450.
* 2-Dehydro-3-deoxy-L-fuconate <=> 2,4-Diketo-3-deoxy-L-fuconate. 2-Dehydro-3-deoxy-L-fuconate + NAD+ <=> 2,4-Diketo-3-deoxy-L-fuconate + NADH + H+ (R10690, EC 1.1.1.434). Catalysed by 2-dehydro-3-deoxy-L-fuconate 4-dehydrogenase: H7F35_11035, H7F35_16075.
* 2,3,5-Trichlorodienelactone <=> 2,3,5-Trichloromaleylacetate. 2,3,5-Trichlorodienelactone + H2O <=> 2,3,5-Trichloromaleylacetate (R09136, EC 3.1.1.45). Catalysed by carboxymethylenebutenolidase: H7F35_05895, H7F35_09365, H7F35_20820, H7F35_21870, H7F35_28440, H7F35_34405.
* 2,3,5-Trichloromaleylacetate <=> 2,4-Dichloro-3-oxoadipate. 2,3,5-Trichloromaleylacetate + 2 NADH + 2 H+ <=> 2,4-Dichloro-3-oxoadipate + 2 NAD+ + Hydrochloric acid (R09137, EC 1.3.1.32). Catalysed by maleylacetate reductase: H7F35_06790.
* 2,3,5-Trichloromaleylacetate <=> 2,4-Dichloro-3-oxoadipate. 2,3,5-Trichloromaleylacetate + 2 NADPH + 2 H+ <=> 2,4-Dichloro-3-oxoadipate + 2 NADP+ + Hydrochloric acid (R09138, EC 1.3.1.32). Catalysed by maleylacetate reductase: H7F35_06790.
* Benzo[a]pyrene <=> Benzo[a]pyrene-cis-9,10-dihydrodiol. Benzo[a]pyrene + Oxygen + NADH + H+ <=> Benzo[a]pyrene-cis-9,10-dihydrodiol + NAD+ (R09159, EC 1.14.12.12). Catalysed by naphthalene 1,2-dioxygenase ferredoxin reductase component: H7F35_31275.
* 3-Chloro-2-methyldienelactone <=> 3-Chloro-2-methylmaleylacetate. 3-Chloro-2-methyldienelactone + H2O <=> 3-Chloro-2-methylmaleylacetate (R09220, EC 3.1.1.45). Catalysed by carboxymethylenebutenolidase: H7F35_05895, H7F35_09365, H7F35_20820, H7F35_21870, H7F35_28440, H7F35_34405.
* 2-Chloro-5-methyl-cis-dienelactone <=> 2-Chloro-5-methylmaleylacetate. 2-Chloro-5-methyl-cis-dienelactone + H2O <=> 2-Chloro-5-methylmaleylacetate (R09222, EC 3.1.1.45). Catalysed by carboxymethylenebutenolidase: H7F35_05895, H7F35_09365, H7F35_20820, H7F35_21870, H7F35_28440, H7F35_34405.
* 2-Chloro-5-methylmaleylacetate <=> 5-Methylmaleylacetate. 2-Chloro-5-methylmaleylacetate + NADH + H+ <=> 5-Methylmaleylacetate + NAD+ + Hydrochloric acid (R09223, EC 1.3.1.32). Catalysed by maleylacetate reductase: H7F35_06790.
* 5-Methylmaleylacetate <=> 2-Methyl-3-oxoadipate. 5-Methylmaleylacetate + NADH + H+ <=> 2-Methyl-3-oxoadipate + NAD+ (R09224, EC 1.3.1.32). Catalysed by maleylacetate reductase: H7F35_06790.
* 2,4-Dinitrotoluene <=> 4-Methyl-5-nitrocatechol. 2,4-Dinitrotoluene + NADH + Oxygen + H+ <=> 4-Methyl-5-nitrocatechol + NAD+ + Nitrite (R09233, EC 1.14.12.24). Catalysed by naphthalene 1,2-dioxygenase ferredoxin reductase component: H7F35_31275.
* 3-Hydroxyaminophenol <=> Aminohydroquinone (R06988, EC 5.4.4.3). Catalysed by 3-(hydroxyamino)phenol mutase: glnA (H7F35_21990).
* 3-Hydroxyaminophenol <=> 4-Aminocatechol (R09284, EC 5.4.4.3). Catalysed by 3-(hydroxyamino)phenol mutase: glnA.
* 3,4-Didehydroadipyl-CoA semialdehyde <=> 3,4-Didehydroadipyl-CoA. 3,4-Didehydroadipyl-CoA semialdehyde + NADP+ + H2O <=> 3,4-Didehydroadipyl-CoA + NADPH + H+ (R09554, EC 1.2.1.77). Catalysed by 3,4-dehydroadipyl-CoA semialdehyde dehydrogenase: H7F35_12405.
* Methanesulfonic acid <=> Sulfite. Methanesulfonic acid + Reduced FMN + Oxygen <=> FMN + Sulfite + H2O + Formaldehyde (R10206, EC 1.14.14.34, 1.14.14.5). Catalysed by FMN reductase: ssuE (H7F35_30765); alkanesulfonate monooxygenase: H7F35_02690, ssuD (H7F35_30750).
* 2,6-Dihydroxybenzoate <=> Resorcinol. 2,6-Dihydroxybenzoate <=> Resorcinol + CO2 (R11353, EC 4.1.1.103). Catalysed by gamma-resorcylate decarboxylase: H7F35_06810.
* beta-L-Fucopyranose <=> L-Fucono-1,5-lactone. beta-L-Fucopyranose + NADP+ <=> L-Fucono-1,5-lactone + NADPH + H+ (R13105, EC 1.1.1.435). Catalysed by L-fucose dehydrogenase: H7F35_19455.
* 3,24-Dioxocholest-4-en-26-oyl-CoA <=> 3-Oxochol-4-en-24-oyl-CoA. 3,24-Dioxocholest-4-en-26-oyl-CoA + CoA <=> 3-Oxochol-4-en-24-oyl-CoA + Propanoyl-CoA (R13467, EC 2.3.1.16). Catalysed by acetyl-CoA acyltransferase: H7F35_07585, H7F35_14795, H7F35_16340, H7F35_30320, H7F35_16135, H7F35_23725.
* 3,22-Dioxochol-4-en-24-oyl-CoA <=> 3-Oxopregnene-20-carboxyl-CoA. 3,22-Dioxochol-4-en-24-oyl-CoA + CoA <=> 3-Oxopregnene-20-carboxyl-CoA + Acetyl-CoA (R13471, EC 2.3.1.16). Catalysed by acetyl-CoA acyltransferase: H7F35_07585, H7F35_14795, H7F35_16340, H7F35_30320, H7F35_16135, H7F35_23725.
* 3-[(3aS,4S,5R,7aS)-5-Hydroxy-7a-methyl-1-oxooctahydro-1H-inden-4-yl]-3-oxopropanoyl-CoA <=> (3aS,4S,5R,7aS)-5-Hydroxy-7a-methyl-1-oxooctahydro-1H-indene-4-carboxyl-CoA + Acetyl-CoA. 3-[(3aS,4S,5R,7aS)-5-Hydroxy-7a-methyl-1-oxooctahydro-1H-inden-4-yl]-3-oxopropanoyl-CoA + CoA <=> (3aS,4S,5R,7aS)-5-Hydroxy-7a-methyl-1-oxooctahydro-1H-indene-4-carboxyl-CoA + Acetyl-CoA (R13479, EC 2.3.1.16). Catalysed by acetyl-CoA acyltransferase: H7F35_07585, H7F35_14795, H7F35_16340, H7F35_30320, H7F35_16135, H7F35_23725.
* 9-Carboxy-6-methyl-3,7-dioxononanoyl-CoA <=> 7-Carboxy-4-methyl-5-oxoheptanoyl-CoA. 9-Carboxy-6-methyl-3,7-dioxononanoyl-CoA + CoA <=> 7-Carboxy-4-methyl-5-oxoheptanoyl-CoA + Acetyl-CoA (R13483, EC 2.3.1.16). Catalysed by acetyl-CoA acyltransferase: H7F35_07585, H7F35_14795, H7F35_16340, H7F35_30320, H7F35_16135, H7F35_23725.

Other genes on the map:
* H7F35_12805: ferredoxin, 2Fe-2S [K04755]
* fdx (H7F35_26590): ISC system 2Fe-2S type ferredoxin [K04755]

Modules complete in this genome:
* Pentose phosphate pathway (Pentose phosphate cycle) (M00004)
* Pentose phosphate pathway, oxidative phase, glucose-6P => ribulose-5P (M00006)
* Pentose phosphate pathway, non-oxidative phase, fructose-6P => ribose-5P (M00007)
* Entner-Doudoroff pathway, glucose-6P => glyceraldehyde-3P + pyruvate (M00008)
* Assimilatory nitrate reduction, nitrate => ammonia (M00531)
* Sulfur oxidation, SOX system, thiosulfate => sulfate (M00595)
* Phosphate acetyltransferase-acetate kinase pathway, acetyl-CoA => acetate (M00579)
* CAM (Crassulacean acid metabolism), dark (M00168)
* Salicylate degradation, salicylate => gentisate (M00638)
* Methylcitrate cycle (M00982)
